One subsystem of AGORA2 Salmonella enterica subsp enterica serovar Typhimurium str STm11, a genome-scale metabolic model of Salmonella enterica subsp enterica serovar Typhimurium str STm11, version 2.01: 24 reactions and 18 genes.

1. oxidoreductase, EC 1.14.13.-
   2-Octaprenyl-3-methyl-6-methoxy-1,4-benzoquinone + NADPH + O2 -> H2O + NADP+ + 2-Octaprenyl-3-methyl-5-hydroxy-6-methoxy-1,4-benzoquinone  (cytosol)
   Genes: 1218151.3.818_16.peg

2. 3-demethylubiquinone-9 3-o-methyltransferase, EC 2.1.1.64
   S-Adenosyl-L-methionine + 2-Octaprenyl-3-methyl-5-hydroxy-6-methoxy-1,4-benzoquinone <-> S-Adenosyl-L-homocysteine + Ubiquinone-8  (cytosol)
   Genes: 1218151.3.2443_11.peg or 1218151.3.2443_11.peg

3. S-adenosylmethione:2-demthylmenaquinone methyltransferase (menaquinone 8)
   2-Demethylmenaquinone 8 + S-Adenosyl-L-methionine <-> S-Adenosyl-L-homocysteine + H+ + Menaquinone 8  (cytosol)
   Genes: 1218151.3.4067.peg

4. S-adenosylmethione:2-demthylmenaquinole methyltransferase (menaquinone 8), EC 2.1.1.163
   2-Demethylmenaquinol 8 + S-Adenosyl-L-methionine -> S-Adenosyl-L-homocysteine + H+ + Menaquinol 8  (cytosol)

5. Chorismate pyruvate lyase, EC 4.1.3.40
   chorismate -> 4-hydroxybenzoate + Pyruvate  (cytosol)
   Genes: 1218151.3.4336_1.peg

6. Hydroxybenzoate octaprenyltransferase, EC 2.5.1.39
   4-hydroxybenzoate + all-trans-Octaprenyl diphosphate -> 3-Octaprenyl-4-hydroxybenzoate + Diphosphate  (cytosol)
   Genes: 1218151.3.4337_4.peg

7. Octaprenyl-hydroxybenzoate decarboxylase, EC 4.1.1.-
   3-Octaprenyl-4-hydroxybenzoate + H+ -> 2-Octaprenylphenol + CO2  (cytosol)
   Genes: 1218151.3.4075_6.peg

8. R04987, EC 1.14.13.-
   2-Octaprenylphenol + H+ + NADPH + O2 -> 2-Octaprenyl-6-hydroxyphenol + H2O + NADP+  (cytosol)
   Genes: 1218151.3.3202.peg

9. 2-octaprenyl-6-hydroxyphenol methylase, EC 2.1.1.222, 2.1.1.64
   2-Octaprenyl-6-hydroxyphenol + S-Adenosyl-L-methionine -> 2-Octaprenyl-6-methoxyphenol + S-Adenosyl-L-homocysteine + H+  (cytosol)
   Genes: 1218151.3.2443_11.peg or 1218151.3.2443_11.peg

10. 2-octaprenyl-6-methoxyphenol hydroxylase, EC 1.14.13.-
   2-Octaprenyl-6-methoxyphenol + O2 -> 2-Octaprenyl-6-methoxy-1,4-benzoquinone + H2O  (cytosol)
   Genes: 1218151.3.3204.peg

11. 2-octaprenyl-6-methoxyphenol hydroxylase (anaerobic), EC 1.14.13.-
   2-Octaprenyl-6-methoxyphenol + 2 ATP + 3 H2O + NAD+ -> 2-Octaprenyl-6-methoxy-1,4-benzoquinol + 2 ADP + 3 H+ + NADH + 2 phosphate  (cytosol)

12. 2-Octaprenyl-6-methoxy-benzoquinol methylase, EC 2.1.1.201
   2-Octaprenyl-6-methoxy-1,4-benzoquinol + S-Adenosyl-L-methionine -> 2-Octaprenyl-3-methyl-6-methoxy- 1,4-benzoquinol + S-Adenosyl-L-homocysteine + H+  (cytosol)

13. 2-Octaprenyl-3-methyl-6-methoxy-1,4-benzoquinol hydroxylase (anaerobic), EC 1.14.13.-
   2-Octaprenyl-3-methyl-6-methoxy- 1,4-benzoquinol + 2 ATP + 3 H2O + NAD+ -> 2-Octaprenyl-3-methyl-5-hydroxy-6-methoxy-1,4-benzoquinol + 2 ADP + 3 H+ + NADH + 2 phosphate  (cytosol)

14. 3-Dimethylubiquinonol 3-methyltransferase, EC 2.1.1.64
   2-Octaprenyl-3-methyl-5-hydroxy-6-methoxy-1,4-benzoquinol + S-Adenosyl-L-methionine -> S-Adenosyl-L-homocysteine + H+ + Ubiquinol-8  (cytosol)

15. 2-Octaprenylphenol hydroxylase (anaerobic)
   2-Octaprenylphenol + 2 ATP + 3 H2O + NAD+ -> 2-Octaprenyl-6-hydroxyphenol + 2 ADP + 3 H+ + NADH + 2 phosphate  (cytosol)

16. isochorismate synthase, EC 5.4.99.6
   chorismate <-> Isochorismate  (cytosol)
   Genes: 1218151.3.2478.peg

17. 2-succinyl-5-enolpyruvyl-6-hydroxy-3-cyclohexene-1-carboxylic-acid synthase, EC 2.2.1.9
   2-Oxoglutarate + H+ + Isochorismate -> 2-Succinyl-5-enolpyruvyl-6-hydroxy-3-cyclohexene-1-carboxylate + CO2  (cytosol)
   Genes: 1218151.3.2477.peg

18. 2-succinyl-6-hydroxy-2,4-cyclohexadiene-1-carboxylate synthase, EC 4.2.99.20
   2-Succinyl-5-enolpyruvyl-6-hydroxy-3-cyclohexene-1-carboxylate -> 2-Succinyl-6-hydroxy-2,4-cyclohexadiene-1-carboxylate + Pyruvate  (cytosol)
   Genes: 1218151.3.2476.peg

19. O-succinylbenzoate-CoA synthase, EC 4.2.1.-
   2-Succinyl-6-hydroxy-2,4-cyclohexadiene-1-carboxylate -> H2O + o-Succinylbenzoate  (cytosol)
   Genes: 1218151.3.2474.peg

20. o-succinylbenzoate-CoA ligase, EC 6.2.1.26
   ATP + CoA + o-Succinylbenzoate -> AMP + Diphosphate + O-Succinylbenzoyl-CoA  (cytosol)
   Genes: 1218151.3.2473.peg

21. 1,4-dihydroxy-2-naphthoyl-CoA synthase
   H+ + O-Succinylbenzoyl-CoA -> 1,4-Dihydroxy-2-naphthoyl-CoA + H2O  (cytosol)
   Genes: B579_RS41760 or B579_RS47835

22. 1,4-dihydroxy-2-naphthoyl-CoA hydrolase
   1,4-Dihydroxy-2-naphthoyl-CoA + H2O -> CoA + 1,4-Dihydroxy-2-naphthoate + H+  (cytosol)
   Genes: 1218151.3.1426.peg

23. 1,4-dihydroxy-2-naphthoate octaprenyltransferase
   1,4-Dihydroxy-2-naphthoate + all-trans-Octaprenyl diphosphate -> 2-Demethylmenaquinone 8 + CO2 + H+ + Diphosphate  (cytosol)
   Genes: 1218151.3.4193.peg

24. naphthoate synthase, EC 4.1.3.36
   O-Succinylbenzoyl-CoA -> CoA + 1,4-Dihydroxy-2-naphthoate  (cytosol)
   Genes: 1218151.3.2475.peg

Genes: 1218151.3.818_16.peg, 1218151.3.3204.peg, 1218151.3.4067.peg, 1218151.3.4336_1.peg, 1218151.3.4193.peg, B579_RS41760, B579_RS47835, 1218151.3.2443_11.peg, 1218151.3.4337_4.peg, 1218151.3.2478.peg, 1218151.3.1426.peg, 1218151.3.3202.peg, 1218151.3.2475.peg, 1218151.3.4075_6.peg, 1218151.3.2477.peg, 1218151.3.2476.peg, 1218151.3.2473.peg, 1218151.3.2474.peg

Subsystem: Ubiquinone and other terpenoid-quinone biosynthesis